Fructose and mannose metabolism in Capnocytophaga sp CM59
Subsystem of AGORA2 Capnocytophaga sp CM59, a genome-scale metabolic model of Capnocytophaga sp CM59, version 2.01. It holds 5 reactions and 5 genes.

1. D-Fructose 1-Phosphate D-Glyceraldehyde-3-Phosphate-Lyase (FBA2), EC 4.1.2.13
   D-Fructose 1-phosphate <-> Dihydroxyacetone phosphate + D-Glyceraldehyde  (cytosol)
   Genes: HMPREF1154_RS11380

2. Hexokinase (D-Fructose:ATP) (HEX7), EC 2.7.1.1, 2.7.1.4
   ATP + D-Fructose -> ADP + D-Fructose 6-phosphate + H+  (cytosol)
   Genes: HMPREF1154_RS02285

3. Mannose-6-Phosphate Isomerase (MAN6PI), EC 5.3.1.8
   D-Mannose 6-phosphate <-> D-Fructose 6-phosphate  (cytosol)
   Genes: HMPREF1154_RS12105

4. Mannose-1-Phosphate Guanylyltransferase (GDP) (MAN1PT2), EC 2.7.7.22
   GDP + H+ + D-Mannose 1-phosphate -> GDP-alpha-D-mannose(2-) + phosphate  (cytosol)
   Genes: HMPREF1154_RS05155

5. Phosphomannomutase (PMANM), EC 5.4.2.8
   D-Mannose 1-phosphate <-> D-Mannose 6-phosphate  (cytosol)
   Genes: HMPREF1154_RS04940